Colanic Acid Building Blocks Biosynthesis (SMP0448730)

Organism: Succinatimonas hippei YIT 12066
Category: Metabolite Pathway / Metabolic
Propagated by homology from SMP0000967

Summary:
The colonic acid building blocks biosynthesis starts with a Beta-D-Glucose undergoing a transport reaction mediated by a glucose PTS permease. The permease phosphorylates the Beta-D-Glucose, producing a Beta-D-Glucose 6-phosphate. This compound can either change to an Alpha-D-Glucose 6-phosphate spontaneously or into a fructose 6-phosphate through a glucose-6-phosphate isomerase. The latter compound can also be present in E.coli through the interaction of D-fructose and a mannose PTS permease which phosphorylate the D-fructose. Fructose 6-phosphate interacts in a reversible reaction with mannose-6-phosphate isomerase in order to produce a Alpha-D-mannose 6-phosphate. This compound can also be present in E.coli through the interaction of Alpha-D-mannose and a mannose PTS permease which phosphorylates the alpha-D-mannose. Alpha-D-mannose 6-phosphate interacts in a reversible reaction with a phosphomannomutase to produce a alpha-D-mannose 1-phosphate. This compound in turn with a hydrogen ion and gtp undergoes a reaction with a mannose-1-phosphate guanylyltransferase, releasing a pyrophosphate and producing a guanosine diphosphate mannose. Guanosine diphosphate mannose interacts with gdp-mannose 4,6-dehydratase releasing a water, and gdp-4-dehydro-6-deoxy-D-mannose. This compound in turn with hydrogen ion and NADPH interact with GDP-L-fucose synthase releasing NADP and producing a GDP-L-fucose. The Alpha-D-Glucose 6-phosphate interacts in a reversible reaction with phosphoglucomutase-1 to produce a alpha-D-glucose 1-phosphate. This in turn with UTP and hydrogen ion interact with UTP--glucose-1-phosphate uridyleltransferase releasing a pyrophosphate and UDP-glucose. UDP-glucose can either interact with galactose-1-phosphate uridylyltransferase to produce a UDP-galactose or in turn with NAD and water interact with UDP-glucose 6-dehydrogenase releasing a NADH and a hydrogen ion and producing a UDP-glucuronate. GDP-L-fucose, UDP-glucose, UDP-galactose and UDP-glucuronate are sugars that need to be activated in the form of nucleotide sugar prior to their assembly into colanic acid, also known as M antigen. Colanic acid is an extracellular polysaccharide which has been linked to a cluster of 19 genes(wca).